ccme_p (ZOROLOLO/Chroococcidiopsis_GEM): glycolysis IV (plant cytosol)
Organism: an organism or community that the file does not name
37 reactions and 15 genes.

1. 2-phospho-D-glycerate hydro-lyase (phosphoenolpyruvate-forming) (rxn00459_c0), EC 4.2.1.11
   2-Phospho-D-glycerate <-> H2O + Phosphoenolpyruvate  (cytosol)
   Genes: NZ_CP083761_1_2329

2. ATP:pyruvate 2-O-phosphotransferase (rxn00148_c0), EC 2.7.1.40
   H+ + ADP + Phosphoenolpyruvate -> Pyruvate + ATP  (cytosol)
   Genes: NZ_CP083761_1_1755 or NZ_CP083761_1_4600

3. GTP:pyruvate 2-O-phosphotransferase (rxn00304_c0), EC 2.7.1.40
   H+ + Phosphoenolpyruvate + GDP -> Pyruvate + GTP  (cytosol)
   Genes: NZ_CP083761_1_1755 or NZ_CP083761_1_4600

4. CTP:pyruvate 2-O-phosphotransferase (rxn00411_c0), EC 2.7.1.40
   H+ + Phosphoenolpyruvate + CDP -> Pyruvate + CTP  (cytosol)
   Genes: NZ_CP083761_1_1755 or NZ_CP083761_1_4600

5. CTP:D-fructose-6-phosphate 1-phosphotransferase (rxn00554_c0), EC 2.7.1.11
   CTP + D-fructose-6-phosphate -> H+ + CDP + D-fructose-1,6-bisphosphate  (cytosol)
   Genes: NZ_CP083761_1_4956

6. D-fructose-1,6-bisphosphate D-glyceraldehyde-3-phosphate-lyase (glycerone-phosphate-forming) (rxn00786_c0), EC 4.1.2.13
   D-fructose-1,6-bisphosphate <-> Glycerone-phosphate + Glyceraldehyde3-phosphate  (cytosol)
   Genes: NZ_CP083761_1_108 or NZ_CP083761_1_4452

7. D-glyceraldehyde-3-phosphate aldose-ketose-isomerase (rxn00747_c0), EC 5.3.1.1
   Glyceraldehyde3-phosphate <-> Glycerone-phosphate  (cytosol)
   Genes: NZ_CP083761_1_4747

8. Sedoheptulose 1,7-bisphosphate D-glyceraldehyde-3-phosphate-lyase (rxn01334_c0), EC 4.1.2.13
   Sedoheptulose 1,7-bisphosphate <-> Glycerone-phosphate + D-Erythrose4-phosphate  (cytosol)
   Genes: NZ_CP083761_1_108 or NZ_CP083761_1_4452

9. D-Fructose 1-phosphate D-glyceraldehyde-3-phosphate-lyase (rxn01870_c0), EC 4.1.2.13
   D-fructose-1-phosphate <-> Glycerone-phosphate + D-Glyceraldehyde  (cytosol)
   Genes: NZ_CP083761_1_108 or NZ_CP083761_1_4452

10. beta-D-fructose-1,6-bisphosphate D-glyceraldehyde-3-phosphate-lyase (glycerone-phosphate-forming) (rxn15116_c0), EC 4.1.2.13
   1,6-di-O-phosphonato-beta-D-fructofuranose <-> Glycerone-phosphate + Glyceraldehyde3-phosphate  (cytosol)
   Genes: NZ_CP083761_1_108 or NZ_CP083761_1_4452

11. D-glyceraldehyde 3-phosphate:NADP+ oxidoreductase (rxn00779_c0), EC 1.2.1.9
   H2O + NADP + Glyceraldehyde3-phosphate -> 2 H+ + 3-Phosphoglycerate + NADPH  (cytosol)
   Genes: NZ_CP083761_1_3811 or NZ_CP083761_1_3982

12. ATP:3-phospho-D-glycerate 1-phosphotransferase (rxn01100_c0), EC 2.7.2.3
   3-Phosphoglycerate + ATP <-> ADP + 1,3-Bisphospho-D-glycerate  (cytosol)
   Genes: NZ_CP083761_1_528

13. D-Glyceraldehyde-3-phosphate:NAD+ oxidoreductase(phosphorylating) (rxn00781_c0), EC 1.2.1.13
   Phosphate + NAD + Glyceraldehyde3-phosphate <-> H+ + NADH + 1,3-Bisphospho-D-glycerate  (cytosol)
   Genes: NZ_CP083761_1_250 or NZ_CP083761_1_79

14. 2-Phospho-D-glycerate 2,3-phosphomutase (rxn01106_c0), EC 5.4.2.12
   2-Phospho-D-glycerate <-> 3-Phosphoglycerate  (cytosol)
   Genes: NZ_CP083761_1_2610 or NZ_CP083761_1_3234 or NZ_CP083761_1_3836

15. CTP:Sedoheptulose 7-phosphate 1-phosphotransferase (rxn01346_c0), EC 2.7.1.11
   CTP + Sedoheptulose7-phosphate -> H+ + CDP + Sedoheptulose 1,7-bisphosphate  (cytosol)
   Genes: NZ_CP083761_1_4956

16. CTP:D-Tagatose 6-phosphate 1-phosphotransferase (rxn02315_c0), EC 2.7.1.11
   CTP + D-Tagatose 6-phosphate -> H+ + CDP + D-Tagatose 1,6-biphosphate  (cytosol)
   Genes: NZ_CP083761_1_4956

17. CTP:D-fructose-6-phosphate 1-phosphotransferase (rxn15063_c0), EC 2.7.1.11
   CTP + 6-O-phosphonato-beta-D-fructofuranose -> H+ + CDP + 1,6-di-O-phosphonato-beta-D-fructofuranose  (cytosol)
   Genes: NZ_CP083761_1_4956

18. UTP:pyruvate 2-O-phosphotransferase (rxn00460_c0), EC 2.7.1.40
   H+ + UDP + Phosphoenolpyruvate -> Pyruvate + UTP  (cytosol)
   Genes: NZ_CP083761_1_1755 or NZ_CP083761_1_4600

19. UTP:D-fructose-6-phosphate 1-phosphotransferase (rxn00556_c0), EC 2.7.1.11
   UTP + D-fructose-6-phosphate -> H+ + UDP + D-fructose-1,6-bisphosphate  (cytosol)
   Genes: NZ_CP083761_1_4956

20. UTP:Sedoheptulose 7-phosphate 1-phosphotransferase (rxn01347_c0), EC 2.7.1.11
   UTP + Sedoheptulose7-phosphate -> H+ + UDP + Sedoheptulose 1,7-bisphosphate  (cytosol)
   Genes: NZ_CP083761_1_4956

21. UTP:D-Tagatose 6-phosphate 1-phosphotransferase (rxn02316_c0), EC 2.7.1.11
   UTP + D-Tagatose 6-phosphate -> H+ + UDP + D-Tagatose 1,6-biphosphate  (cytosol)
   Genes: NZ_CP083761_1_4956

22. UTP:D-fructose-6-phosphate 1-phosphotransferase (rxn15065_c0), EC 2.7.1.11
   UTP + 6-O-phosphonato-beta-D-fructofuranose -> H+ + UDP + 1,6-di-O-phosphonato-beta-D-fructofuranose  (cytosol)
   Genes: NZ_CP083761_1_4956

23. ITP:pyruvate 2-O-phosphotransferase (rxn00517_c0), EC 2.7.1.40
   H+ + Phosphoenolpyruvate + IDP -> Pyruvate + ITP  (cytosol)
   Genes: NZ_CP083761_1_1755 or NZ_CP083761_1_4600

24. ITP:D-fructose-6-phosphate 1-phosphotransferase (rxn00557_c0), EC 2.7.1.11
   ITP + D-fructose-6-phosphate -> H+ + IDP + D-fructose-1,6-bisphosphate  (cytosol)
   Genes: NZ_CP083761_1_4956

25. ITP:Sedoheptulose 7-phosphate 1-phosphotransferase (rxn01348_c0), EC 2.7.1.11
   ITP + Sedoheptulose7-phosphate -> H+ + IDP + Sedoheptulose 1,7-bisphosphate  (cytosol)
   Genes: NZ_CP083761_1_4956

26. ITP:D-Tagatose 6-phosphate 1-phosphotransferase (rxn02317_c0), EC 2.7.1.11
   ITP + D-Tagatose 6-phosphate -> H+ + IDP + D-Tagatose 1,6-biphosphate  (cytosol)
   Genes: NZ_CP083761_1_4956

27. ITP:D-fructose-6-phosphate 1-phosphotransferase (rxn15066_c0), EC 2.7.1.11
   ITP + 6-O-phosphonato-beta-D-fructofuranose -> H+ + IDP + 1,6-di-O-phosphonato-beta-D-fructofuranose  (cytosol)
   Genes: NZ_CP083761_1_4956

28. dATP:pyruvate 2-O-phosphotransferase (rxn00840_c0), EC 2.7.1.40
   H+ + Phosphoenolpyruvate + dADP -> Pyruvate + dATP  (cytosol)
   Genes: NZ_CP083761_1_1755 or NZ_CP083761_1_4600

29. dGTP:pyruvate 2-O-phosphotransferase (rxn01354_c0), EC 2.7.1.40
   H+ + Phosphoenolpyruvate + dGDP -> Pyruvate + dGTP  (cytosol)
   Genes: NZ_CP083761_1_1755 or NZ_CP083761_1_4600

30. NTP:pyruvate O2-phosphotransferase (rxn01667_c0), EC 2.7.1.40
   H+ + Phosphoenolpyruvate + NDP -> Pyruvate + NTP  (cytosol)
   Genes: NZ_CP083761_1_1755 or NZ_CP083761_1_4600

31. ATP:D-fructose-6-phosphate 1-phosphotransferase (rxn00545_c0), EC 2.7.1.11
   ATP + D-fructose-6-phosphate -> H+ + ADP + D-fructose-1,6-bisphosphate  (cytosol)
   Genes: NZ_CP083761_1_4956

32. diphosphate:D-fructose-6-phosphate 1-phosphotransferase (rxn00551_c0), EC 2.7.1.90
   PPi + D-fructose-6-phosphate -> Phosphate + H+ + D-fructose-1,6-bisphosphate  (cytosol)
   Genes: NZ_CP083761_1_4956

33. ATP:Sedoheptulose 7-phosphate 1-phosphotransferase (rxn01343_c0), EC 2.7.1.11
   ATP + Sedoheptulose7-phosphate -> H+ + ADP + Sedoheptulose 1,7-bisphosphate  (cytosol)
   Genes: NZ_CP083761_1_4956

34. ATP:D-tagatose-6-phosphate 1-phosphotransferase (rxn02314_c0), EC 2.7.1.11
   ATP + D-Tagatose 6-phosphate -> H+ + ADP + D-Tagatose 1,6-biphosphate  (cytosol)
   Genes: NZ_CP083761_1_4956

35. 3-Phospho-D-erythronate hydro-lyase (rxn02936_c0), EC 4.2.1.11
   3-Phospho-D-erythronate <-> H2O + Phosphoenol-4-deoxy-3-tetrulosonate  (cytosol)
   Genes: NZ_CP083761_1_2329

36. diphosphate:beta-D-fructose-6-phosphate 1-phosphotransferase (rxn15298_c0), EC 2.7.1.90
   PPi + 6-O-phosphonato-beta-D-fructofuranose -> Phosphate + H+ + 1,6-di-O-phosphonato-beta-D-fructofuranose  (cytosol)
   Genes: NZ_CP083761_1_4956

37. ATP:D-fructose-6-phosphate 1-phosphotransferase (rxn15493_c0), EC 2.7.1.11
   ATP + 6-O-phosphonato-beta-D-fructofuranose -> H+ + ADP + 1,6-di-O-phosphonato-beta-D-fructofuranose  (cytosol)
   Genes: NZ_CP083761_1_4956